# Cardiolipin Biosynthesis CL(16:0/a-17:0/a-21:0/22:0) (SMP0282756)

Organism: Mus musculus
Category: Metabolite Pathway / Metabolic

## Summary
Cardiolipin (CL) is an important component of the inner mitochondrial membrane where it constitutes about 20% of the total lipid composition. It is essential for the optimal function of numerous enzymes that are involved in mitochondrial energy metabolism (Wikipedia). Cardiolipin biosynthesis occurs mainly in the mitochondria, but there also exists an alternative synthesis route for CDP-diacylglycerol that takes place in the endoplasmic reticulum. This second route may supplement this pathway. All membrane-localized enzymes are coloured dark green in the image. First, dihydroxyacetone phosphate (or glycerone phosphate) from glycolysis is used by the cytosolic enzyme glycerol-3-phosphate dehydrogenase [NAD(+)] to synthesize sn-glycerol 3-phosphate. Second, the mitochondrial outer membrane enzyme glycerol-3-phosphate acyltransferase esterifies an acyl-group to the sn-1 position of sn-glycerol 3-phosphate to form 1-acyl-sn-glycerol 3-phosphate (lysophosphatidic acid or LPA). Third, the enzyme 1-acyl-sn-glycerol-3-phosphate acyltransferase converts LPA into phosphatidic acid (PA or 1,2-diacyl-sn-glycerol 3-phosphate) by esterifying an acyl-group to the sn-2 position of the glycerol backbone. PA is then transferred to the inner mitochondrial membrane to continue cardiolipin synthesis. Fourth, magnesium-dependent phosphatidate cytidylyltransferase catalyzes the conversion of PA into CDP-diacylglycerol. Fifth, CDP-diacylglycerol--glycerol-3-phosphate 3-phosphatidyltransferase synthesizes phosphatidylglycerophosphate (PGP). Sixth, phosphatidylglycerophosphatase and protein-tyrosine phosphatase dephosphorylates PGP to form phosphatidylglycerol (PG). Last, cardiolipin synthase catalyzes the synthesis of cardiolipin by transferring a phosphatidyl group from a second CDP-diacylglycerol to PG. It requires a divalent metal cation cofactor.

## References
PMID 3027100, PMID 3755721, PMID 3015943, PMID 1721057, PMID 16682971, PMID 16141072